De Novo Triacylglycerol Biosynthesis TG(22:0/20:4(5Z,8Z,11Z,14Z)/20:1(11Z)) (PW155080)

Organism: Bos taurus
Category: Metabolic
Propagated by homology from PW020733

Description:
A triglyceride (TG, triacylglycerol, TAG, or triacylglyceride) is an ester derived from glycerol and three fatty acids. Triglycerides are the main constituents of body fat in humans and other animals, as well as vegetable fat. They are also present in the blood to enable the bidirectional transference of adipose fat and blood glucose from the liver, and are a major component of human skin oils. (Wikipedia) De novo biosynthesis of triglycerides is also known as the phosphatidic acid pathway, and it is mainly associated with the liver and adipose tissue. All membrane-localized enzymes are coloured dark green in the image. First, dihydroxyacetone phosphate (or glycerone phosphate) from glycolysis is used by the cytosolic enzyme glycerol-3-phosphate dehydrogenase [NAD(+)] to synthesize sn-glycerol 3-phosphate. Second, the mitochondrial outer membrane enzyme glycerol-3-phosphate acyltransferase esterifies an acyl-group to the sn-1 position of sn-glycerol 3-phosphate to form 1-acyl-sn-glycerol 3-phosphate (lysophosphatidic acid or LPA). The next three steps are localized to the endoplasmic reticulum membrane. The enzyme 1-acyl-sn-glycerol-3-phosphate acyltransferase converts LPA into phosphatidic acid (1,2-diacyl-sn-glycerol 3-phosphate) by esterifying an acyl-group to the sn-2 position of the glycerol backbone. Next, magnesium-dependent phosphatidate phosphatase catalyzes the conversion of phosphatidic acid into diacylglycerol. Last, the enzyme diacylglycerol O-acyltransferase synthesizes triacylglycerol from diacylglycerol and a fatty acyl-CoA.

Reactions among these elements:
1. Dihydroxyacetone phosphate + NADH => Glycerol 3-phosphate + NAD; enzyme: Glycerol-3-phosphate dehydrogenase [NAD(+)], cytoplasmic (GPD1)
2. Docosanoyl-CoA + Glycerol 3-phosphate => Coenzyme A + LysoPA(22:0/0:0); enzyme: Glycerol-3-phosphate acyltransferase (GNPAT)
3. LysoPA(22:0/0:0) + Arachidonyl-CoA => Coenzyme A + PA(22:0/20:4(5Z,8Z,11Z,14Z)); enzyme: 1-Acyl-sn-glycerol-3-phosphate acyltransferase
4. PA(22:0/20:4(5Z,8Z,11Z,14Z)) + Water => DG(22:0/20:4(5Z,8Z,11Z,14Z)/0:0) + Phosphate; enzyme: Phosphatidate phosphatase
5. DG(22:0/20:4(5Z,8Z,11Z,14Z)/0:0) + Gondoyl-CoA => TG(22:0/20:4(5Z,8Z,11Z,14Z)/20:1(11Z)) + Coenzyme A; enzyme: Diacylglycerol O-acyltransferase

Proteins:
Glycerol-3-phosphate dehydrogenase [NAD(+)], cytoplasmic (GPD1, Q5EA88)

Metabolites:
Arachidonyl-CoA; Coenzyme A; DG(22:0/20:4(5Z,8Z,11Z,14Z)/0:0); Dihydroxyacetone phosphate; Docosanoyl-CoA; Glycerol 3-phosphate; Gondoyl-CoA; Hydrogen Ion; LysoPA(22:0/0:0); NAD; NADH; PA(22:0/20:4(5Z,8Z,11Z,14Z)); Phosphate; TG(22:0/20:4(5Z,8Z,11Z,14Z)/20:1(11Z)); Water